# De Novo Triacylglycerol Biosynthesis TG(14:0/20:3(8Z,11Z,14Z)/24:0) (SMP0064257, PW065267)

Organism: Mus musculus
Category: Metabolic

## Summary
A triglyceride (TG, triacylglycerol, TAG, or triacylglyceride) is an ester derived from glycerol and three fatty acids. Triglycerides are the main constituents of body fat in humans and other animals, as well as vegetable fat. They are also present in the blood to enable the bidirectional transference of adipose fat and blood glucose from the liver, and are a major component of human skin oils (Wikipedia). De novo biosynthesis of triglycerides is also known as the phosphatidic acid pathway, and it is mainly associated with the liver and adipose tissue. All membrane-localized enzymes are coloured dark green in the image. First, dihydroxyacetone phosphate (or glycerone phosphate) from glycolysis is used by the cytosolic enzyme glycerol-3-phosphate dehydrogenase [NAD(+)] to synthesize sn-glycerol 3-phosphate. Second, the mitochondrial outer membrane enzyme glycerol-3-phosphate acyltransferase esterifies an acyl-group to the sn-1 position of sn-glycerol 3-phosphate to form 1-acyl-sn-glycerol 3-phosphate (lysophosphatidic acid or LPA). The next three steps are localized to the endoplasmic reticulum membrane. The enzyme 1-acyl-sn-glycerol-3-phosphate acyltransferase converts LPA into phosphatidic acid (1,2-diacyl-sn-glycerol 3-phosphate) by esterifying an acyl-group to the sn-2 position of the glycerol backbone. Next, magnesium-dependent phosphatidate phosphatase catalyzes the conversion of phosphatidic acid into diacylglycerol. Last, the enzyme diacylglycerol O-acyltransferase synthesizes triacylglycerol from diacylglycerol and a fatty acyl-CoA.

## Reactions and transport
1. NADH + Dihydroxyacetone phosphate + Hydrogen Ion => NAD + Glycerol 3-phosphate; catalyst: Glycerol-3-phosphate dehydrogenase [NAD(+)], cytoplasmic (Gpd1)
2. Tetradecanoyl-CoA + Glycerol 3-phosphate => Coenzyme A + LPA(14:0/0:0); catalyst: Glycerol-3-phosphate acyltransferase 1, mitochondrial (Gpam)
3. Transport: LPA(14:0/0:0) [Mitochondrial Outer Membrane] => LPA(14:0/0:0) [Endoplasmic Reticulum Membrane]
4. Dihomo-gamma-Linolenoyl-CoA + LPA(14:0/0:0) => Coenzyme A + PA(14:0/20:3(8Z,11Z,14Z)); catalyst: 1-acyl-sn-glycerol-3-phosphate acyltransferase beta (Agpat2)
5. Water + PA(14:0/20:3(8Z,11Z,14Z)) => DG(14:0/20:3(8Z,11Z,14Z)/0:0) + Phosphate; catalyst: Phosphatidate phosphatase LPIN1 (Lpin1)
6. Tetracosanoyl-CoA + DG(14:0/20:3(8Z,11Z,14Z)/0:0) => Coenzyme A + TG(14:0/20:3(8Z,11Z,14Z)/24:0); catalyst: Diacylglycerol O-acyltransferase 1 (Dgat1)

## Linked pathways
Glycolysis via Dihydroxyacetone phosphate

## Proteins
Diacylglycerol O-acyltransferase 1 (Dgat1, Q9Z2A7); Glycerol-3-phosphate acyltransferase 1, mitochondrial (Gpam, Q61586); Phosphatidate phosphatase LPIN1 (Lpin1, Q91ZP3); 1-acyl-sn-glycerol-3-phosphate acyltransferase beta (Agpat2, Q8K3K7); Glycerol-3-phosphate dehydrogenase [NAD(+)], cytoplasmic (Gpd1, P13707)

## Metabolites
Coenzyme A; DG(14:0/20:3(8Z,11Z,14Z)/0:0); Dihomo-gamma-Linolenoyl-CoA; Dihydroxyacetone phosphate; Glycerol 3-phosphate; Hydrogen Ion; LPA(14:0/0:0); NAD; NADH; PA(14:0/20:3(8Z,11Z,14Z)); Phosphate; TG(14:0/20:3(8Z,11Z,14Z)/24:0); Tetracosanoyl-CoA; Tetradecanoyl-CoA; Water